One subsystem of Path2Models BMID000000141510, a genome-scale metabolic model of Yersinia pestis (strain Pestoides F): 19 reactions and 16 genes.
The model assigns no subsystems; reactions are grouped by the KEGG pathway of their KEGG reaction, so a group may be only a fragment of its pathway. Arrows are two-way because the pipeline did not curate directions.

reaction | equation | compartment | EC | gene rule | PMID
L-aspartate:oxygen oxidoreductase | H(+) + hydrogen peroxide + Iminoaspartate <-> dioxygen + L-aspartate(1-) | intracellular | 1.4.3.16 | YPDSF_1561 | -
L-aspartate:NADP+ oxidoreductase (deaminating) | H(+) + H(+) + Iminoaspartate + NADPH <-> L-aspartate(1-) + NADP(+) | intracellular | 1.4.1.21 | YPDSF_1561 | -
L-aspartate:NAD+ oxidoreductase (deaminating) | H(+) + H(+) + NADH(2-) + Iminoaspartate <-> L-aspartate(1-) + NAD(+) | intracellular | 1.4.1.21 | YPDSF_1561 | -
Deamido-NAD+:L-glutamine amido-ligase (AMP-forming) | H2O + ATP + deamido-NAD(2-) + L-glutamine zwitterion <-> H(+) + diphosphate(3-) + AMP + NAD(+) + L-glutamate | intracellular | 6.3.1.5, 6.3.5.1 | YPDSF_2257 | -
NAD+ phosphohydrolase | H2O + NAD(+) <-> 2 H(+) + AMP + beta-nicotinamide D-ribonucleotide | intracellular | 3.6.1.22, 3.6.1.9, 6.5.1.2 | YPDSF_3734 | -
ATP:nicotinamide-nucleotide adenylyltransferase | H(+) + ATP + beta-nicotinamide D-ribonucleotide <-> diphosphate(3-) + NAD(+) | intracellular | 2.7.7.1, 2.7.7.18 | YPDSF_2646 | -
ATP:NAD+ 2'-phosphotransferase | H(+) + NADP(+) + ADP <-> ATP + NAD(+) | intracellular | 2.7.1.23 | YPDSF_2591 or YPDSF_0840 or YPDSF_0841 or YPDSF_3526 | -
NADPH:NAD+ oxidoreductase | NADPH + NAD(+) <-> NADH(2-) + NADP(+) | intracellular | 1.6.1.1, 1.6.1.2 | YPDSF_3526 or YPDSF_0840 or YPDSF_0841 or YPDSF_2591 | -
deamido-NAD+:ammonia ligase (AMP-forming) | H(+) + diphosphate(3-) + AMP + NAD(+) <-> NH4(+) + ATP + deamido-NAD(2-) | intracellular | 6.3.1.5, 6.3.5.1 | YPDSF_2257 | -
Deamino-NAD+ nucleotidohydrolase | H2O + deamido-NAD(2-) <-> 2 H(+) + AMP + nicotinate beta-D-ribonucleotide | intracellular | 3.6.1.22, 3.6.1.9 | YPDSF_3734 | -
Nicotinate-nucleotide:pyrophosphate phosphoribosyltransferase (carboxylating) | 2 H(+) + 5-phosphoribosyl diphosphate + quinolinate(2-) <-> diphosphate(3-) + CO(2) + nicotinate beta-D-ribonucleotide | intracellular | 2.4.2.19 | YPDSF_2930 | -
Nicotinate D-ribonucleotide phosphohydrolase | nicotinate beta-D-ribonucleotide + H2O <-> beta-D-ribosylnicotinate + phosphate | intracellular | 3.1.3.5 | YPDSF_1968 or YPDSF_2729 or YPDSF_3002 | -
Nicotinate D-ribonucleoside:orthophosphate ribosyltransferase | H(+) + nicotinate + alpha-D-ribose 1-phosphate(2-) <-> beta-D-ribosylnicotinate + phosphate | intracellular | 2.4.2.1 | YPDSF_3194 | -
ATP:nicotinamide-nucleotide adenylyltransferase | H(+) + nicotinate beta-D-ribonucleotide + ATP <-> diphosphate(3-) + deamido-NAD(2-) | intracellular | 2.7.7.1, 2.7.7.18 | YPDSF_2646 | -
Nicotinate D-ribonucleotide:diphosphate phosphoribosyltransferase | H(+) + nicotinate + 5-phosphoribosyl diphosphate <-> diphosphate(3-) + nicotinate beta-D-ribonucleotide | intracellular | 2.4.2.11 | YPDSF_2282 | -
Nicotinamide amidohydrolase | H2O + nicotinamide <-> NH4(+) + nicotinate | intracellular | 3.5.1.19 | YPDSF_0974 | -
Nicotinamide ribonucleotide phosphohydrolase | H2O + beta-nicotinamide D-ribonucleotide <-> beta-nicotinamide D-riboside + phosphate | intracellular | 3.1.3.5 | YPDSF_1968 or YPDSF_2729 or YPDSF_3002 | -
N-Ribosylnicotinamide:orthophosphate ribosyltransferase | H(+) + nicotinamide + alpha-D-ribose 1-phosphate(2-) <-> beta-nicotinamide D-riboside + phosphate | intracellular | 2.4.2.1 | YPDSF_3194 | -
glycerone phosphate:iminosuccinate alkyltransferase (cyclizing) | Iminoaspartate + glycerone phosphate <-> 2 H2O + quinolinate(2-) + phosphate | intracellular | 2.5.1.72 | YPDSF_2569 | -

Subsystem: Nicotinate and nicotinamide metabolism